# Metabolic pathways - Massilia violaceinigra (part 1 of 4)
KEGG pathway mass01100
Organism: Massilia violaceinigra (Prokaryotes > Bacteria > Betaproteobacteria > Massilia)
Genes are placed on KEGG's reference pathway by orthology. The organism may not use every step.
Only part of this genome's gene assignments is listed here.
Class: Pathway map

PreQ1 biosynthesis, GTP => 7-Aminomethyl-7-deazaguanine (module M00988, complete in this genome)
1) GTP <=> Formamidopyrimidine nucleoside triphosphate. GTP + H2O <=> Formamidopyrimidine nucleoside triphosphate (R00428, EC 3.5.4.16). Catalysed by GTP cyclohydrolase IA: CR152_05810.
2) Formamidopyrimidine nucleoside triphosphate <=> 2,5-Diaminopyrimidine nucleoside triphosphate. Formamidopyrimidine nucleoside triphosphate + H2O <=> 2,5-Diaminopyrimidine nucleoside triphosphate + Formate (R05046, EC 3.5.4.16). Catalysed by GTP cyclohydrolase IA: CR152_05810.
3) 2,5-Diaminopyrimidine nucleoside triphosphate <=> 2,5-Diamino-6-(5'-triphosphoryl-3',4'-trihydroxy-2'-oxopentyl)-amino-4-oxopyrimidine (R05048, EC 3.5.4.16). Catalysed by GTP cyclohydrolase IA: CR152_05810.
4) 2,5-Diamino-6-(5'-triphosphoryl-3',4'-trihydroxy-2'-oxopentyl)-amino-4-oxopyrimidine <=> 7,8-Dihydroneopterin 3'-triphosphate. 7,8-Dihydroneopterin 3'-triphosphate + H2O <=> 2,5-Diamino-6-(5'-triphosphoryl-3',4'-trihydroxy-2'-oxopentyl)-amino-4-oxopyrimidine (R04639, EC 3.5.4.16). Catalysed by GTP cyclohydrolase IA: CR152_05810.
5) 7,8-Dihydroneopterin 3'-triphosphate <=> 6-Carboxy-5,6,7,8-tetrahydropterin. 7,8-Dihydroneopterin 3'-triphosphate + H2O <=> 6-Carboxy-5,6,7,8-tetrahydropterin + Acetaldehyde + Triphosphate (R09959, EC 4.1.2.50). Catalysed by 6-pyruvoyltetrahydropterin/6-carboxytetrahydropterin synthase: queD (CR152_23150).
6) 6-Carboxy-5,6,7,8-tetrahydropterin <=> 7-Carboxy-7-carbaguanine. 6-Carboxy-5,6,7,8-tetrahydropterin <=> 7-Carboxy-7-carbaguanine + Ammonia (R10002, EC 4.3.99.3). Catalysed by 7-carboxy-7-deazaguanine synthase: queE (CR152_23145).
7) 7-Carboxy-7-carbaguanine <=> 7-Cyano-7-carbaguanine. 2 ATP + Ammonia + 7-Carboxy-7-carbaguanine <=> 2 AMP + 2 Diphosphate + 7-Cyano-7-carbaguanine (R09978, EC 6.3.4.20). Catalysed by 7-cyano-7-deazaguanine synthase: queC (CR152_05565).
8) 7-Cyano-7-carbaguanine <=> 7-Aminomethyl-7-carbaguanine. Reaction R07605.

Shikimate pathway, phosphoenolpyruvate + erythrose-4P => chorismate (module M00022, complete in this genome)
1) Phosphoenolpyruvate + D-Erythrose 4-phosphate <=> 2-Dehydro-3-deoxy-D-arabino-heptonate 7-phosphate. Phosphoenolpyruvate + D-Erythrose 4-phosphate + H2O <=> 2-Dehydro-3-deoxy-D-arabino-heptonate 7-phosphate + Orthophosphate (R01826, EC 2.5.1.54). Catalysed by 3-deoxy-7-phosphoheptulonate synthase: CR152_08805, CR152_12960, CR152_29035.
2) 2-Dehydro-3-deoxy-D-arabino-heptonate 7-phosphate <=> 3-Dehydroquinate. 2-Dehydro-3-deoxy-D-arabino-heptonate 7-phosphate <=> 3-Dehydroquinate + Orthophosphate (R03083, EC 4.2.3.4). Catalysed by shikimate kinase / 3-dehydroquinate synthase: CR152_04590.
3) 3-Dehydroquinate <=> 3-Dehydroshikimate. 3-Dehydroquinate <=> 3-Dehydroshikimate + H2O (R03084, EC 4.2.1.10). Catalysed by 3-dehydroquinate dehydratase II: aroQ (CR152_12430).
4) 3-Dehydroshikimate <=> Shikimate. Reaction R02413.
5) Shikimate <=> Shikimate 3-phosphate. ATP + Shikimate <=> ADP + Shikimate 3-phosphate (R02412, EC 2.7.1.71). Catalysed by shikimate kinase / 3-dehydroquinate synthase: CR152_04590.
6) Shikimate 3-phosphate <=> 5-O-(1-Carboxyvinyl)-3-phosphoshikimate. Phosphoenolpyruvate + Shikimate 3-phosphate <=> Orthophosphate + 5-O-(1-Carboxyvinyl)-3-phosphoshikimate (R03460, EC 2.5.1.19). Catalysed by 3-phosphoshikimate 1-carboxyvinyltransferase: aroA (CR152_31815).
7) 5-O-(1-Carboxyvinyl)-3-phosphoshikimate <=> Chorismate. 5-O-(1-Carboxyvinyl)-3-phosphoshikimate <=> Chorismate + Orthophosphate (R01714, EC 4.2.3.5). Catalysed by chorismate synthase: CR152_24840.

Glycolysis (Embden-Meyerhof pathway), glucose => pyruvate (module M00001, complete in this genome)
1) alpha-D-Glucose <=> alpha-D-Glucose 6-phosphate. ATP + alpha-D-Glucose <=> ADP + alpha-D-Glucose 6-phosphate (R01786, EC 2.7.1.2). Catalysed by glucokinase: CR152_07725, CR152_08865, CR152_13790, CR152_13840.
2) alpha-D-Glucose 6-phosphate <=> D-Fructose 6-phosphate. Reaction R13199.
3) D-Fructose 6-phosphate <=> D-Fructose 1,6-bisphosphate. ATP + D-Fructose 6-phosphate <=> ADP + D-Fructose 1,6-bisphosphate (R00756, EC 2.7.1.11). Catalysed by ATP-dependent phosphofructokinase / diphosphate-dependent phosphofructokinase: CR152_10920.
4) D-Fructose 1,6-bisphosphate <=> Glycerone phosphate + D-Glyceraldehyde 3-phosphate (R01068, EC 4.1.2.13). Catalysed by fructose-bisphosphate aldolase, class II: CR152_11160.
5) Glycerone phosphate <=> D-Glyceraldehyde 3-phosphate. Reaction R01015.
6) D-Glyceraldehyde 3-phosphate <=> 3-Phospho-D-glyceroyl phosphate. D-Glyceraldehyde 3-phosphate + Orthophosphate + NAD+ <=> 3-Phospho-D-glyceroyl phosphate + NADH + H+ (R01061, EC 1.2.1.12). Catalysed by glyceraldehyde 3-phosphate dehydrogenase (phosphorylating): gap (CR152_08755).
7) 3-Phospho-D-glyceroyl phosphate <=> 3-Phospho-D-glycerate. ATP + 3-Phospho-D-glycerate <=> ADP + 3-Phospho-D-glyceroyl phosphate (R01512, EC 2.7.2.3). Catalysed by phosphoglycerate kinase: pgk (CR152_11150).
8) 3-Phospho-D-glycerate <=> 2-Phospho-D-glycerate. Reaction R01518.
9) 2-Phospho-D-glycerate <=> Phosphoenolpyruvate. Reaction R00658.
10) Phosphoenolpyruvate <=> Pyruvate. ATP + Pyruvate <=> ADP + Phosphoenolpyruvate (R00200, EC 2.7.1.40). Catalysed by pyruvate kinase: pyk (CR152_11155).

Cobalamin biosynthesis, cobyrinate a,c-diamide => cobalamin (module M00122, complete in this genome)
1) Cob(II)yrinate a,c diamide <=> Adenosyl cobyrinate a,c diamide. 2 ATP + 2 Cob(II)yrinate a,c diamide + [Reduced NADPH---hemoprotein reductase] <=> 2 Triphosphate + 2 Adenosyl cobyrinate a,c diamide + [Oxidized NADPH---hemoprotein reductase] (R12184, EC 2.5.1.17). Catalysed by cob(I)alamin adenosyltransferase: cobO (CR152_06295).
2) Adenosyl cobyrinate a,c diamide <=> Adenosyl cobyrinate hexaamide. Adenosyl cobyrinate a,c diamide + 4 L-Glutamine + 4 ATP + 4 H2O <=> Adenosyl cobyrinate hexaamide + 4 L-Glutamate + 4 Orthophosphate + 4 ADP (R05225, EC 6.3.5.10). Catalysed by adenosylcobyric acid synthase: CR152_06265.
3) Adenosyl cobyrinate hexaamide <=> Adenosyl cobinamide. Reaction R07302.
4) Adenosyl cobinamide <=> Adenosyl cobinamide phosphate. Adenosyl cobinamide + ATP <=> Adenosyl cobinamide phosphate + ADP (R05221, EC 2.7.1.156). Catalysed by adenosylcobinamide kinase / adenosylcobinamide-phosphate guanylyltransferase: CR152_06285. Alternatively: Adenosyl cobinamide + GTP <=> Adenosyl cobinamide phosphate + GDP (R06558, EC 2.7.1.156). Catalysed by adenosylcobinamide kinase / adenosylcobinamide-phosphate guanylyltransferase: CR152_06285.
5) Adenosyl cobinamide phosphate <=> Adenosine-GDP-cobinamide. Adenosyl cobinamide phosphate + GTP <=> Adenosine-GDP-cobinamide + Diphosphate (R05222, EC 2.7.7.62). Catalysed by adenosylcobinamide kinase / adenosylcobinamide-phosphate guanylyltransferase: CR152_06285.
6) New starting compound: Dimethylbenzimidazole <=> N1-(5-Phospho-alpha-D-ribosyl)-5,6-dimethylbenzimidazole. Nicotinate D-ribonucleotide + Dimethylbenzimidazole <=> Nicotinate + N1-(5-Phospho-alpha-D-ribosyl)-5,6-dimethylbenzimidazole + H+ (R04148, EC 2.4.2.21). Catalysed by nicotinate-nucleotide--dimethylbenzimidazole phosphoribosyltransferase: cobT (CR152_06325).
7) N1-(5-Phospho-alpha-D-ribosyl)-5,6-dimethylbenzimidazole <=> alpha-Ribazole. Reaction R04594.
8) Adenosine-GDP-cobinamide + alpha-Ribazole <=> Cobamide coenzyme. Reaction R05223.

Methylcitrate cycle (module M00982, complete in this genome)
1) Oxaloacetate + Propanoyl-CoA <=> 2-Methylcitrate. 2-Methylcitrate + CoA <=> Propanoyl-CoA + Oxaloacetate + H2O (R00931, EC 2.3.3.5). Catalysed by 2-methylcitrate synthase: CR152_31100.
2) 2-Methylcitrate <=> 2-Methyl-trans-aconitate. 2-Methylcitrate <=> 2-Methyl-trans-aconitate + H2O (R11263, EC 4.2.1.117). Catalysed by 2-methylcitrate dehydratase (2-methyl-trans-aconitate forming): acnD (CR152_31095).
3) 2-Methyl-trans-aconitate <=> (Z)-But-2-ene-1,2,3-tricarboxylate (R11264, EC 5.3.3.-). Catalysed by 2-methylaconitate isomerase: prpF (CR152_31090).
4) (Z)-But-2-ene-1,2,3-tricarboxylate <=> (2S,3R)-3-Hydroxybutane-1,2,3-tricarboxylate. (2S,3R)-3-Hydroxybutane-1,2,3-tricarboxylate <=> (Z)-But-2-ene-1,2,3-tricarboxylate + H2O (R04425, EC 4.2.1.99). Catalysed by aconitate hydratase A / 2-methylisocitrate dehydratase: acnA (CR152_16875).
5) (2S,3R)-3-Hydroxybutane-1,2,3-tricarboxylate <=> Succinate. Reaction R00409.
6) Succinate <=> Fumarate. Quinone + Succinate <=> Hydroquinone + Fumarate (R02164, EC 1.3.5.1). Catalysed by succinate dehydrogenase flavoprotein subunit: CR152_16910; succinate dehydrogenase iron-sulfur subunit: sdhB (CR152_16915); succinate dehydrogenase cytochrome b subunit: sdhC (CR152_16900); succinate dehydrogenase membrane anchor subunit: sdhD (CR152_16905).
7) Fumarate <=> (S)-Malate. (S)-Malate <=> Fumarate + H2O (R01082, EC 4.2.1.2). Catalysed by fumarate hydratase, class I: CR152_09280; fumarate hydratase, class II: fumC (CR152_09925).
8) (S)-Malate <=> Oxaloacetate. Reaction R00342 or R00361.

Tryptophan biosynthesis, chorismate => tryptophan (module M00023, complete in this genome)
1) Chorismate <=> Anthranilate. Chorismate + Ammonia <=> Anthranilate + Pyruvate + H2O (R00985, EC 4.1.3.27). Catalysed by anthranilate synthase component I: CR152_06040; anthranilate synthase component II: CR152_06035. Alternatively: Chorismate + L-Glutamine <=> Anthranilate + Pyruvate + L-Glutamate (R00986, EC 4.1.3.27). Catalysed by anthranilate synthase component I: CR152_06040; anthranilate synthase component II: CR152_06035.
2) Anthranilate <=> N-(5-Phospho-D-ribosyl)anthranilate. N-(5-Phospho-D-ribosyl)anthranilate + Diphosphate <=> Anthranilate + 5-Phospho-alpha-D-ribose 1-diphosphate (R01073, EC 2.4.2.18). Catalysed by anthranilate phosphoribosyltransferase: trpD (CR152_06030).
3) N-(5-Phospho-D-ribosyl)anthranilate <=> 1-(2-Carboxyphenylamino)-1-deoxy-D-ribulose 5-phosphate. Reaction R03509.
4) 1-(2-Carboxyphenylamino)-1-deoxy-D-ribulose 5-phosphate <=> Indoleglycerol phosphate. 1-(2-Carboxyphenylamino)-1-deoxy-D-ribulose 5-phosphate <=> Indoleglycerol phosphate + CO2 + H2O (R03508, EC 4.1.1.48). Catalysed by indole-3-glycerol phosphate synthase: CR152_06020.
5) Indoleglycerol phosphate <=> L-Tryptophan. L-Serine + Indoleglycerol phosphate <=> L-Tryptophan + D-Glyceraldehyde 3-phosphate + H2O (R02722, EC 4.2.1.20). Catalysed by tryptophan synthase alpha chain: CR152_16325; tryptophan synthase beta chain: trpB (CR152_16320).

Galactonate degradation, De Ley-Doudoroff pathway, galactonate => glycerate-3P (module M00552, complete in this genome)
1) D-Galactonate <=> 2-Dehydro-3-deoxy-D-galactonate. D-Galactonate <=> 2-Dehydro-3-deoxy-D-galactonate + H2O (R03033, EC 4.2.1.6). Catalysed by galactonate dehydratase: CR152_25945.
2) 2-Dehydro-3-deoxy-D-galactonate <=> 2-Dehydro-3-deoxy-6-phospho-D-galactonate. ATP + 2-Dehydro-3-deoxy-D-galactonate <=> ADP + 2-Dehydro-3-deoxy-6-phospho-D-galactonate (R03387, EC 2.7.1.58). Catalysed by 2-dehydro-3-deoxygalactonokinase: CR152_25905.
3) 2-Dehydro-3-deoxy-6-phospho-D-galactonate <=> D-Glyceraldehyde 3-phosphate. 2-Dehydro-3-deoxy-6-phospho-D-galactonate <=> Pyruvate + D-Glyceraldehyde 3-phosphate (R01064, EC 4.1.2.21). Catalysed by 2-dehydro-3-deoxyphosphogalactonate aldolase: CR152_25900.
4) D-Glyceraldehyde 3-phosphate <=> 3-Phospho-D-glyceroyl phosphate. Reaction R01061 (gap), as in step 6 of module M00001.
5) 3-Phospho-D-glyceroyl phosphate <=> 3-Phospho-D-glycerate. Reaction R01512 (pgk), as in step 7 of module M00001.

Citrate cycle, first carbon oxidation, oxaloacetate => 2-oxoglutarate (module M00010, complete in this genome)
1) Oxaloacetate + Acetyl-CoA <=> Citrate. Citrate + CoA <=> Acetyl-CoA + H2O + Oxaloacetate (R00351, EC 2.3.3.1, 2.3.3.5). Catalysed by citrate synthase: gltA (CR152_16925); 2-methylcitrate synthase: CR152_31100.
2) Citrate <=> Isocitrate. Citrate <=> cis-Aconitate + H2O (R01325, EC 4.2.1.3). Catalysed by aconitate hydratase A / 2-methylisocitrate dehydratase: acnA. Then: Isocitrate <=> cis-Aconitate + H2O (R01900, EC 4.2.1.3). Catalysed by aconitate hydratase A / 2-methylisocitrate dehydratase: acnA. Alternatively: Citrate <=> Isocitrate (R01324, EC 4.2.1.3). Catalysed by aconitate hydratase A / 2-methylisocitrate dehydratase: acnA.
3) Isocitrate <=> 2-Oxoglutarate. Reaction R01899 then R00268 or R00267 or R00709.

Biotin biosynthesis, pimeloyl-ACP/CoA => biotin (module M00123, complete in this genome)
1) Pimeloyl-[acyl-carrier protein] <=> 8-Amino-7-oxononanoate. Pimeloyl-[acyl-carrier protein] + L-Alanine <=> 8-Amino-7-oxononanoate + Acyl-carrier protein + CO2 (R10124, EC 2.3.1.47). Catalysed by 8-amino-7-oxononanoate synthase: CR152_17580.
2) New starting compound: Pimeloyl-CoA <=> 8-Amino-7-oxononanoate. Pimeloyl-CoA + L-Alanine <=> 8-Amino-7-oxononanoate + CoA + CO2 (R03210, EC 2.3.1.47). Catalysed by 8-amino-7-oxononanoate synthase: CR152_17580.
3) 8-Amino-7-oxononanoate <=> 7,8-Diaminononanoate. Reaction R03231.
4) 7,8-Diaminononanoate <=> Dethiobiotin. ATP + 7,8-Diaminononanoate + CO2 <=> ADP + Orthophosphate + Dethiobiotin (R03182, EC 6.3.3.3). Catalysed by dethiobiotin synthetase: bioD (CR152_01320).
5) Dethiobiotin <=> Biotin. Dethiobiotin + Sulfur donor + 2 S-Adenosyl-L-methionine + 2 e- + 2 H+ <=> Biotin + 2 L-Methionine + 2 5'-Deoxyadenosine (R01078, EC 2.8.1.6). Catalysed by biotin synthase: bioB (CR152_01325).

Glycine cleavage system (module M00621, complete in this genome)
1) Glycine + Lipoylprotein <=> [Protein]-S8-aminomethyldihydrolipoyllysine + CO2 (R03425, EC 1.4.4.2). Catalysed by glycine cleavage system P protein (glycine dehydrogenase): gcvP (CR152_21035).
2) [Protein]-S8-aminomethyldihydrolipoyllysine + Tetrahydrofolate <=> Dihydrolipoylprotein + 5,10-Methylenetetrahydrofolate + Ammonia (R04125, EC 2.1.2.10). Catalysed by glycine cleavage system T protein (aminomethyltransferase): gcvT (CR152_21045).
3) Dihydrolipoylprotein <=> Lipoylprotein. Dihydrolipoylprotein + NAD+ <=> Lipoylprotein + NADH + H+ (R03815, EC 1.8.1.4). Catalysed by dihydrolipoyl dehydrogenase: CR152_00805.
4) From the substrate of step 2: Glycine + Tetrahydrofolate <=> Ammonia + 5,10-Methylenetetrahydrofolate. Glycine + Tetrahydrofolate + NAD+ <=> 5,10-Methylenetetrahydrofolate + Ammonia + CO2 + NADH + H+ (R01221, EC 1.4.1.27). Catalysed by glycine cleavage system P protein (glycine dehydrogenase): gcvP; dihydrolipoyl dehydrogenase: CR152_00805; glycine cleavage system T protein (aminomethyltransferase): gcvT; glycine cleavage system H protein: gcvH (CR152_21040).

Galactose degradation, Leloir pathway, galactose => alpha-D-glucose-1P (module M00632, complete in this genome)
1) D-Galactose <=> alpha-D-Galactose (R10619, EC 5.1.3.3). Catalysed by aldose 1-epimerase: CR152_09600, CR152_16085, CR152_19425.
2) alpha-D-Galactose <=> alpha-D-Galactose 1-phosphate. ATP + alpha-D-Galactose <=> ADP + alpha-D-Galactose 1-phosphate (R01092, EC 2.7.1.6). Catalysed by galactokinase: galK (CR152_21810).
3) alpha-D-Galactose 1-phosphate + UDP-glucose <=> UDP-alpha-D-galactose + D-Glucose 1-phosphate. UDP-glucose + alpha-D-Galactose 1-phosphate <=> D-Glucose 1-phosphate + UDP-alpha-D-galactose (R00955, EC 2.7.7.12). Catalysed by UDPglucose--hexose-1-phosphate uridylyltransferase: galT (CR152_21805).
4) UDP-alpha-D-galactose <=> UDP-glucose. UDP-glucose <=> UDP-alpha-D-galactose (R00291, EC 5.1.3.2). Catalysed by UDP-glucose 4-epimerase: galE (CR152_31285).

Leucine biosynthesis, 2-oxoisovalerate => 2-oxoisocaproate (module M00432, complete in this genome)
1) 3-Methyl-2-oxobutanoic acid + Acetyl-CoA <=> alpha-Isopropylmalate. alpha-Isopropylmalate + CoA <=> Acetyl-CoA + 3-Methyl-2-oxobutanoic acid + H2O (R01213, EC 2.3.3.13). Catalysed by 2-isopropylmalate synthase: CR152_17510.
2) alpha-Isopropylmalate => (2R,3S)-3-Isopropylmalate. alpha-Isopropylmalate <=> 2-Isopropylmaleate + H2O (R03968, EC 4.2.1.33). Catalysed by 3-isopropylmalate/(R)-2-methylmalate dehydratase large subunit: leuC (CR152_16280); 3-isopropylmalate/(R)-2-methylmalate dehydratase small subunit: leuD (CR152_16290). Then: (2R,3S)-3-Isopropylmalate <=> 2-Isopropylmaleate + H2O (R04001, EC 4.2.1.33). Catalysed by 3-isopropylmalate/(R)-2-methylmalate dehydratase large subunit: leuC; 3-isopropylmalate/(R)-2-methylmalate dehydratase small subunit: leuD.
3) (2R,3S)-3-Isopropylmalate <=> 4-Methyl-2-oxopentanoate. (2R,3S)-3-Isopropylmalate + NAD+ <=> (2S)-2-Isopropyl-3-oxosuccinate + NADH + H+ (R04426, EC 1.1.1.85). Catalysed by 3-isopropylmalate dehydrogenase: leuB (CR152_16295). Then: 4-Methyl-2-oxopentanoate + CO2 <=> (2S)-2-Isopropyl-3-oxosuccinate (R01652). Non-enzymatic.

Fatty acid biosynthesis, initiation (module M00082, complete in this genome)
1) Acetyl-CoA <=> Malonyl-CoA. ATP + Acetyl-CoA + HCO3- <=> ADP + Orthophosphate + Malonyl-CoA (R00742, EC 6.4.1.2). Catalysed by acetyl-CoA carboxylase, biotin carboxylase subunit: accC (CR152_12420); acetyl-CoA carboxylase carboxyl transferase subunit alpha: CR152_27015; acetyl-CoA carboxylase carboxyl transferase subunit beta: CR152_02635, CR152_16350; acetyl-CoA carboxylase biotin carboxyl carrier protein: accB (CR152_12425).
2) Malonyl-CoA <=> Malonyl-[acyl-carrier protein]. Malonyl-CoA + Acyl-carrier protein <=> CoA + Malonyl-[acyl-carrier protein] (R01626, EC 2.3.1.39). Catalysed by [acyl-carrier-protein] S-malonyltransferase: fabD (CR152_18720), CR152_18865, CR152_24355.
3) From the substrate of step 1: Acetyl-CoA <=> Acetyl-[acyl-carrier protein]. Reaction R01624.
4) Acetyl-[acyl-carrier protein] + Malonyl-[acyl-carrier protein] <=> Acetoacetyl-[acp]. Acetyl-[acyl-carrier protein] + Malonyl-[acyl-carrier protein] <=> Acetoacetyl-[acp] + CO2 + Acyl-carrier protein (R04355, EC 2.3.1.179, 2.3.1.41). Catalysed by 3-oxoacyl-[acyl-carrier-protein] synthase I: CR152_16850, CR152_20655; 3-oxoacyl-[acyl-carrier-protein] synthase II: fabF (CR152_18735), CR152_20670.
* Alternative to steps 3-4: Acetyl-CoA + Malonyl-[acyl-carrier protein] <=> Acetoacetyl-[acp]. Acetyl-CoA + Malonyl-[acyl-carrier protein] <=> Acetoacetyl-[acp] + CoA + CO2 (R10707, EC 2.3.1.180). Catalysed by 3-oxoacyl-[acyl-carrier-protein] synthase III: CR152_18715.

dTDP-L-Rha biosynthesis, Glc-1P => dTDP-L-Rha (module M00793, complete in this genome)
1) D-Glucose 1-phosphate <=> dTDP-glucose. dTTP + D-Glucose 1-phosphate <=> Diphosphate + dTDP-glucose (R02328, EC 2.7.7.24). Catalysed by glucose-1-phosphate thymidylyltransferase: rfbA (CR152_12585), rfbA (CR152_29460).
2) dTDP-glucose <=> dTDP-4-oxo-6-deoxy-D-glucose. dTDP-glucose <=> dTDP-4-oxo-6-deoxy-D-glucose + H2O (R06513, EC 4.2.1.46). Catalysed by dTDP-glucose 4,6-dehydratase: rfbB (CR152_12580), rfbB (CR152_29455).
3) dTDP-4-oxo-6-deoxy-D-glucose <=> dTDP-4-dehydro-beta-L-rhamnose (R06514, EC 5.1.3.13). Catalysed by dTDP-4-dehydrorhamnose 3,5-epimerase: rfbC (CR152_12590), rfbC (CR152_14870).
4) dTDP-4-dehydro-beta-L-rhamnose <=> dTDP-L-rhamnose. dTDP-L-rhamnose + NADP+ <=> dTDP-4-dehydro-beta-L-rhamnose + NADPH + H+ (R02777, EC 1.1.1.133). Catalysed by dTDP-4-dehydrorhamnose reductase: CR152_09650, rfbD (CR152_12595).

Lipoic acid biosynthesis, plants and bacteria, octanoyl-ACP => dihydrolipoyl-E2/H (module M00881, complete in this genome)
1) Octanoyl-[acp] <=> [Lipoyl-carrier protein E2]-N6-octanoyl-L-lysine. Octanoyl-[acp] + Lipoyl-carrier protein E2 <=> [Lipoyl-carrier protein E2]-N6-octanoyl-L-lysine + Acyl-carrier protein (R12427, EC 2.3.1.181). Catalysed by lipoyl(octanoyl) transferase: CR152_01485.
2) [Lipoyl-carrier protein E2]-N6-octanoyl-L-lysine <=> Enzyme N6-(dihydrolipoyl)lysine. [Lipoyl-carrier protein E2]-N6-octanoyl-L-lysine + [Fe-S] cluster scaffold protein carrying a [4Fe-4S]2+ cluster + 2 S-Adenosyl-L-methionine + 2 Reduced [2Fe-2S] ferredoxin + 8 H+ <=> Enzyme N6-(dihydrolipoyl)lysine + [Fe-S] cluster scaffold protein + 2 Hydrogen sulfide + 4 Fe2+ + 2 L-Methionine + 2 5'-Deoxyadenosine + 2 Oxidized [2Fe-2S] ferredoxin (R12423, EC 2.8.1.8). Catalysed by lipoyl synthase: lipA (CR152_01480).
3) From the substrate of step 1: Octanoyl-[acp] <=> [Glycine cleavage system H]-N6-octanoyl-L-lysine. Octanoyl-[acp] + Glycine cleavage system H <=> [Glycine cleavage system H]-N6-octanoyl-L-lysine + Acyl-carrier protein (R12428, EC 2.3.1.181). Catalysed by lipoyl(octanoyl) transferase: CR152_01485.
4) [Glycine cleavage system H]-N6-octanoyl-L-lysine <=> Dihydrolipoylprotein. [Glycine cleavage system H]-N6-octanoyl-L-lysine + [Fe-S] cluster scaffold protein carrying a [4Fe-4S]2+ cluster + 2 S-Adenosyl-L-methionine + 2 Reduced [2Fe-2S] ferredoxin + 8 H+ <=> Dihydrolipoylprotein + [Fe-S] cluster scaffold protein + 2 Hydrogen sulfide + 4 Fe2+ + 2 L-Methionine + 2 5'-Deoxyadenosine + 2 Oxidized [2Fe-2S] ferredoxin (R12424, EC 2.8.1.8). Catalysed by lipoyl synthase: lipA.

Violacein biosynthesis, tryptophan => violacein (module M00808, complete in this genome)
1) L-Tryptophan <=> IPA imine. L-Tryptophan + Oxygen <=> IPA imine + Hydrogen peroxide (R11119, EC 1.4.3.-). Catalysed by tryptophan oxidase VioA: CR152_21635.
2) IPA imine <=> Protodeoxyviolaceinic acid. 2 IPA imine <=> Protodeoxyviolaceinic acid (R11131). Catalysed by violacein biosynthesis protein VioB: vioB (CR152_21630); violacein biosynthesis protein VioE: vioE (CR152_21615).
3) Protodeoxyviolaceinic acid <=> Protoviolaceinic acid. Protodeoxyviolaceinic acid + NADPH + Oxygen + H+ <=> Protoviolaceinic acid + NADP+ + H2O (R11134, EC 1.14.13.217). Catalysed by protodeoxyviolaceinate monooxygenase: CR152_21620.
4) Protoviolaceinic acid <=> Violaceinic acid. Protoviolaceinic acid + Oxygen + NADPH + H+ <=> Violaceinic acid + NADP+ + H2O (R11135, EC 1.14.13.224). Catalysed by violacein synthase: CR152_21625.
5) Violaceinic acid <=> Violacein. Violaceinic acid + Oxygen <=> Violacein + CO2 + H2O (R11136). Non-enzymatic.

UDP-MurNAc biosynthesis, Fru-6P => UDP-MurNAc (module M00995, complete in this genome)
1) D-Fructose 6-phosphate <=> D-Glucosamine 6-phosphate. Reaction R00768.
2) D-Glucosamine 6-phosphate <=> alpha-D-Glucosamine 1-phosphate. alpha-D-Glucosamine 1-phosphate <=> D-Glucosamine 6-phosphate (R02060, EC 5.4.2.10). Catalysed by phosphoglucosamine mutase: CR152_27975.
3) alpha-D-Glucosamine 1-phosphate <=> N-Acetyl-alpha-D-glucosamine 1-phosphate. Acetyl-CoA + alpha-D-Glucosamine 1-phosphate <=> CoA + N-Acetyl-alpha-D-glucosamine 1-phosphate (R05332, EC 2.3.1.157). Catalysed by bifunctional UDP-N-acetylglucosamine pyrophosphorylase / glucosamine-1-phosphate N-acetyltransferase: glmU (CR152_01905).
4) N-Acetyl-alpha-D-glucosamine 1-phosphate <=> UDP-N-acetyl-alpha-D-glucosamine. UTP + N-Acetyl-alpha-D-glucosamine 1-phosphate <=> Diphosphate + UDP-N-acetyl-alpha-D-glucosamine (R00416, EC 2.7.7.23). Catalysed by bifunctional UDP-N-acetylglucosamine pyrophosphorylase / glucosamine-1-phosphate N-acetyltransferase: glmU.
5) UDP-N-acetyl-alpha-D-glucosamine <=> UDP-N-acetyl-3-(1-carboxyvinyl)-D-glucosamine. Phosphoenolpyruvate + UDP-N-acetyl-alpha-D-glucosamine <=> UDP-N-acetyl-3-(1-carboxyvinyl)-D-glucosamine + Orthophosphate (R00660, EC 2.5.1.7). Catalysed by UDP-N-acetylglucosamine 1-carboxyvinyltransferase: murA (CR152_00955).
6) UDP-N-acetyl-3-(1-carboxyvinyl)-D-glucosamine <=> UDP-N-acetylmuramate. Reaction R03191 or R03192.

Pentose phosphate pathway, non-oxidative phase, fructose-6P => ribose-5P (module M00007, complete in this genome)
1) D-Fructose 6-phosphate + D-Glyceraldehyde 3-phosphate <=> D-Erythrose 4-phosphate + D-Xylulose 5-phosphate (R01067, EC 2.2.1.1). Catalysed by transketolase: tkt (CR152_08750).
2) D-Erythrose 4-phosphate + D-Fructose 6-phosphate <=> Sedoheptulose 7-phosphate + D-Glyceraldehyde 3-phosphate. Sedoheptulose 7-phosphate + D-Glyceraldehyde 3-phosphate <=> D-Erythrose 4-phosphate + D-Fructose 6-phosphate (R08575, EC 2.2.1.2). Catalysed by transaldolase: tal (CR152_08290), tal (CR152_15080).
3) Sedoheptulose 7-phosphate + D-Glyceraldehyde 3-phosphate <=> D-Ribose 5-phosphate + D-Xylulose 5-phosphate (R01641, EC 2.2.1.1). Catalysed by transketolase: tkt.
4) D-Xylulose 5-phosphate <=> D-Ribulose 5-phosphate. Reaction R01529.
5) D-Ribulose 5-phosphate <=> D-Ribose 5-phosphate. Reaction R01056.

UDP-Glc biosynthesis, Glc => UDP-Glc (module M00549, complete in this genome)
1) alpha-D-Glucose <=> alpha-D-Glucose 6-phosphate. Reaction R01786 (CR152_07725, CR152_08865, CR152_13790, CR152_13840), as in step 1 of module M00001.
2) alpha-D-Glucose 6-phosphate <=> D-Glucose 1-phosphate. D-Glucose 1-phosphate <=> alpha-D-Glucose 6-phosphate (R00959, EC 5.4.2.2). Catalysed by phosphoglucomutase: CR152_13780; phosphomannomutase / phosphoglucomutase: CR152_12610.
3) D-Glucose 1-phosphate <=> UDP-glucose. UTP + D-Glucose 1-phosphate <=> Diphosphate + UDP-glucose (R00289, EC 2.7.7.9). Catalysed by UTP--glucose-1-phosphate uridylyltransferase: galU (CR152_21095).

Dissimilatory nitrate reduction, nitrate => ammonia (module M00530, complete in this genome)
1) Nitrate <=> Nitrite. Nitrite + Acceptor + H2O <=> Nitrate + Reduced acceptor (R00798, EC 1.7.99.-). Catalysed by nitrate reductase / nitrite oxidoreductase, beta subunit: narH (CR152_22685); assimilatory nitrate reductase catalytic subunit: CR152_20300; nitrate reductase gamma subunit: narI (CR152_22695). Alternatively: Nitrate + Hydroquinone <=> Nitrite + Quinone + H2O (R09497, EC 1.7.5.1). Catalysed by nitrate reductase / nitrite oxidoreductase, beta subunit: narH; nitrate reductase gamma subunit: narI.
2) Nitrite <=> Ammonia. Ammonia + 3 NAD+ + 2 H2O <=> Nitrite + 3 NADH + 3 H+ (R00787, EC 1.7.1.15, 1.7.1.4). Catalysed by nitrite reductase (NADH) small subunit: nirD (CR152_20290); nitrite reductase [NAD(P)H] large subunit: CR152_20295.

Isoleucine biosynthesis, threonine => 2-oxobutanoate => isoleucine (module M00570, complete in this genome)
1) L-Threonine <=> 2-Oxobutanoate. L-Threonine <=> 2-Oxobutanoate + Ammonia (R00996, EC 4.3.1.19). Catalysed by L-serine/L-threonine ammonia-lyase: CR152_17330.
2) 2-Oxobutanoate <=> (S)-2-Aceto-2-hydroxybutanoate. Pyruvate + 2-Oxobutanoate <=> (S)-2-Aceto-2-hydroxybutanoate + CO2 (R08648, EC 2.2.1.6). Catalysed by acetolactate synthase I/II/III large subunit: CR152_07965.
3) (S)-2-Aceto-2-hydroxybutanoate => (R)-3-Hydroxy-3-methyl-2-oxopentanoate. Reaction R05069.
4) (R)-3-Hydroxy-3-methyl-2-oxopentanoate => (R)-2,3-Dihydroxy-3-methylpentanoate. Reaction R05068.
5) (R)-2,3-Dihydroxy-3-methylpentanoate <=> (S)-3-Methyl-2-oxopentanoic acid. (R)-2,3-Dihydroxy-3-methylpentanoate <=> (S)-3-Methyl-2-oxopentanoic acid + H2O (R05070, EC 4.2.1.9). Catalysed by dihydroxy-acid dehydratase: ilvD (CR152_13915).
6) (S)-3-Methyl-2-oxopentanoic acid <=> L-Isoleucine. Reaction R02199.

Phosphatidylethanolamine (PE) biosynthesis, PA => PS => PE (module M00093, complete in this genome)
1) Phosphatidate <=> CDP-diacylglycerol. CTP + Phosphatidate <=> Diphosphate + CDP-diacylglycerol (R01799, EC 2.7.7.41). Catalysed by phosphatidate cytidylyltransferase: CR152_16005.
2) CDP-diacylglycerol <=> Phosphatidylserine. CDP-diacylglycerol + L-Serine <=> CMP + Phosphatidylserine (R01800, EC 2.7.8.8). Catalysed by CDP-diacylglycerol---serine O-phosphatidyltransferase: pssA (CR152_00110), pssA (CR152_17505).
3) Phosphatidylserine <=> Phosphatidylethanolamine. Phosphatidylserine <=> Phosphatidylethanolamine + CO2 (R02055, EC 4.1.1.65). Catalysed by phosphatidylserine decarboxylase: psd (CR152_26210).

GDP-Man biosynthesis, Fru-6P => GDP-Man (module M01000, complete in this genome)
1) D-Fructose 6-phosphate <=> D-Mannose 6-phosphate. D-Mannose 6-phosphate <=> D-Fructose 6-phosphate (R00772, EC 5.3.1.8). Catalysed by mannose-1-phosphate guanylyltransferase / mannose-6-phosphate isomerase: CR152_13300.
2) D-Mannose 6-phosphate <=> D-Mannose 1-phosphate (R01818, EC 5.4.2.8). Catalysed by phosphomannomutase / phosphoglucomutase: CR152_12610.
3) D-Mannose 1-phosphate <=> GDP-mannose. GTP + D-Mannose 1-phosphate <=> Diphosphate + GDP-mannose (R00885, EC 2.7.7.13). Catalysed by mannose-1-phosphate guanylyltransferase / mannose-6-phosphate isomerase: CR152_13300.

Cysteine biosynthesis, serine => cysteine (module M00021, complete in this genome)
1) L-Serine <=> O-Acetyl-L-serine. L-Serine + Acetyl-CoA <=> O-Acetyl-L-serine + CoA (R00586, EC 2.3.1.30). Catalysed by serine O-acetyltransferase: CR152_14855, cysE (CR152_27085), CR152_31345.
2) O-Acetyl-L-serine + Hydrogen sulfide <=> L-Cysteine. O-Acetyl-L-serine + Hydrogen sulfide <=> L-Cysteine + Acetate (R00897, EC 2.5.1.47). Catalysed by cysteine synthase: cysK (CR152_11270).

Phenylalanine biosynthesis, chorismate => phenylpyruvate => phenylalanine (module M00024, complete in this genome)
1) Chorismate <=> Prephenate (R01715, EC 5.4.99.5). Catalysed by chorismate mutase / prephenate dehydratase: CR152_31830.
2) Prephenate <=> Phenylpyruvate. Prephenate <=> Phenylpyruvate + H2O + CO2 (R01373, EC 4.2.1.51). Catalysed by chorismate mutase / prephenate dehydratase: CR152_31830.
3) Phenylpyruvate <=> L-Phenylalanine. Reaction R00694.

Glutathione biosynthesis, glutamate => glutathione (module M00118, complete in this genome)
1) L-Glutamate <=> gamma-L-Glutamyl-L-cysteine. ATP + L-Glutamate + L-Cysteine <=> ADP + Orthophosphate + gamma-L-Glutamyl-L-cysteine (R00894, EC 6.3.2.2). Catalysed by glutamate---cysteine ligase: CR152_02465.
2) gamma-L-Glutamyl-L-cysteine <=> Glutathione. ATP + gamma-L-Glutamyl-L-cysteine + Glycine <=> ADP + Orthophosphate + Glutathione (R00497, EC 6.3.2.3). Catalysed by glutathione synthase: CR152_06720.

Assimilatory sulfate reduction, sulfate => H2S (module M00176, complete in this genome)
1) Sulfate <=> Adenylyl sulfate. ATP + Sulfate <=> Diphosphate + Adenylyl sulfate (R00529, EC 2.7.7.4). Catalysed by sulfate adenylyltransferase subunit 1: CR152_30990.
2) Adenylyl sulfate <=> 3'-Phosphoadenylyl sulfate. ATP + Adenylyl sulfate <=> ADP + 3'-Phosphoadenylyl sulfate (R00509, EC 2.7.1.25). Catalysed by adenylylsulfate kinase: cysC (CR152_13245).
3) 3'-Phosphoadenylyl sulfate <=> Sulfite. Reaction R02021.
4) Sulfite <=> Hydrogen sulfide. Reaction R00858 or R00859.

Proline degradation, proline => glutamate (module M00970, complete in this genome)
1) L-Proline <=> (S)-1-Pyrroline-5-carboxylate. L-Proline + Quinone <=> (S)-1-Pyrroline-5-carboxylate + Hydroquinone (R01253, EC 1.5.5.2). Catalysed by RHH-type transcriptional regulator, proline utilization regulon repressor / proline dehydrogenase / delta 1-pyrroline-5-carboxylate dehydrogenase: putA (CR152_01955).
2) (S)-1-Pyrroline-5-carboxylate <=> L-Glutamate 5-semialdehyde. L-Glutamate 5-semialdehyde <=> (S)-1-Pyrroline-5-carboxylate + H2O (R03314). Non-enzymatic.
3) L-Glutamate 5-semialdehyde <=> L-Glutamate. L-Glutamate 5-semialdehyde + NADP+ + H2O <=> L-Glutamate + NADPH + H+ (R13148, EC 1.2.1.88). Catalysed by RHH-type transcriptional regulator, proline utilization regulon repressor / proline dehydrogenase / delta 1-pyrroline-5-carboxylate dehydrogenase: putA.

Tetrahydrofolate biosynthesis, GTP => THF (module M00126, partly present)
1) GTP <=> Formamidopyrimidine nucleoside triphosphate. Reaction R00428 (CR152_05810), as in step 1 of module M00988.
2) Formamidopyrimidine nucleoside triphosphate <=> 2,5-Diaminopyrimidine nucleoside triphosphate. Reaction R05046 (CR152_05810), as in step 2 of module M00988.
3) 2,5-Diaminopyrimidine nucleoside triphosphate <=> 2,5-Diamino-6-(5'-triphosphoryl-3',4'-trihydroxy-2'-oxopentyl)-amino-4-oxopyrimidine. Reaction R05048 (CR152_05810), as in step 3 of module M00988.
4) 2,5-Diamino-6-(5'-triphosphoryl-3',4'-trihydroxy-2'-oxopentyl)-amino-4-oxopyrimidine <=> 7,8-Dihydroneopterin 3'-triphosphate. Reaction R04639 (CR152_05810), as in step 4 of module M00988.
5) 7,8-Dihydroneopterin 3'-triphosphate <=> Dihydroneopterin phosphate. 7,8-Dihydroneopterin 3'-triphosphate + H2O <=> Dihydroneopterin phosphate + Diphosphate (R04638, EC 3.6.1.67). Catalysed by dihydroneopterin triphosphate diphosphatase: CR152_05060.
6) Dihydroneopterin phosphate <=> 7,8-Dihydroneopterin. Reaction R04621.
* Alternative to steps 5-6: 7,8-Dihydroneopterin 3'-triphosphate <=> 7,8-Dihydroneopterin. 7,8-Dihydroneopterin 3'-triphosphate + 3 H2O <=> 7,8-Dihydroneopterin + 3 Orthophosphate (R04620, EC 3.1.3.1). Catalysed by alkaline phosphatase: CR152_12285, CR152_12290; alkaline phosphatase D: CR152_11825.
7) 7,8-Dihydroneopterin <=> 6-(Hydroxymethyl)-7,8-dihydropterin. 7,8-Dihydroneopterin <=> Glycolaldehyde + 6-(Hydroxymethyl)-7,8-dihydropterin (R03504, EC 4.1.2.25). Catalysed by 7,8-dihydroneopterin aldolase/epimerase/oxygenase: CR152_03610.
8) 6-(Hydroxymethyl)-7,8-dihydropterin <=> 6-Hydroxymethyl-7,8-dihydropterin diphosphate. ATP + 6-(Hydroxymethyl)-7,8-dihydropterin <=> AMP + 6-Hydroxymethyl-7,8-dihydropterin diphosphate (R03503, EC 2.7.6.3). Catalysed by 2-amino-4-hydroxy-6-hydroxymethyldihydropteridine diphosphokinase: folK (CR152_10865).
